metaCyc (sthiele/pyasp): indole glucosinolate activation (intact plant cell)
Organism: an organism or community that the file does not name
6 reactions.
The model file names no subsystems; reactions are grouped by the subsystem or pathway that their identifiers have in BiGG, VMH, KEGG or MetaCyc, so a group may be only a fragment of its pathway.

- 4-methoxy-3-indolylmethyl-glucosinolate: C17H21N2O10S2 + H2O: H2O ⇌ H+: H + 4-methoxy-3-indolylmethyl glucosinolate aglycone: C11H10N2O5S2 + beta-D-glucose: C6H12O6 in the CCO-CYTOSOL. RXNQT-4359, no gene assigned.
- 4-methoxy-3-indolylmethyl glucosinolate aglycone: C11H10N2O5S2 ⇌ 4-methoxy-3-indolylmethylisothiocyanate: C11H10N2OS + sulfate: O4S in the CCO-CYTOSOL. RXNQT-4360, no gene assigned.
- 4-methoxy-3-indolylmethylisothiocyanate: C11H10N2OS + glutathione: C10H16N3O6S ⇌ 4-methoxy-3-indolylmethylisothiocyanate-glutathione: C21H26N5O7S2 in the CCO-CYTOSOL. RXNQT-4361, no gene assigned.
- 4-methoxy-3-indolylmethylisothiocyanate-glutathione: C21H26N5O7S2 + 2 H2O: H2O ⇌ 4-methoxy-3-indolylmethylamine: C10H13N2O + raphanusamic acid: C4H4NO2S2 + L-glutamate: C5H8NO4 + glycine: C2H5NO2 in the CCO-CYTOSOL. RXNQT-4362, no gene assigned.
- indol-3-ylmethylisothiocyanate-glutathione: C20H24N5O6S2 + 2 H2O: H2O ⇌ 3-aminomethylindole: C9H11N2 + raphanusamic acid: C4H4NO2S2 + L-glutamate: C5H8NO4 + glycine: C2H5NO2 in the CCO-CYTOSOL. RXNQT-4364, no gene assigned.
- indolylmethylisothiocyanate: C10H8N2S + glutathione: C10H16N3O6S ⇌ indol-3-ylmethylisothiocyanate-glutathione: C20H24N5O6S2 in the CCO-CYTOSOL. RXNQT-4363, no gene assigned.